Amino acids and related molecules in an organism or community that the file does not name
Subsystem of draft (petemeng/metagenomics-best-practices), a genome-scale metabolic model of an organism or community that the file does not name. It holds 9 reactions and 7 genes.
The model file names no subsystems; reactions are grouped by the subsystem or pathway that their identifiers have in BiGG, VMH, KEGG or MetaCyc, so a group may be only a fragment of its pathway.

1. 3 hydroxyisobutyrate dehydrogenase
   3-Hydroxy-2-methylpropanoate + NAD+ -> 2-Methyl-3-oxopropanoate + H+ + NADH  (cytosol)
   Genes: SGB_021__k141_33368_7

2. Imidazoleglycerol phosphate dehydratase, EC 4.2.1.19
   D-erythro-1-(Imidazol-4-yl)glycerol 3-phosphate -> H2O + 3-(Imidazol-4-yl)-2-oxopropyl phosphate  (cytosol)
   Genes: SGB_021__k141_53921_6

3. L amino acid ligase  L glycine L glycine
   ATP + 2 Glycine -> ADP + Glycylglycine + H+ + Phosphate  (cytosol)

4. Ornithine transacetylase, EC 2.3.1.35
   N2-Acetyl-L-ornithine + L-Glutamate <-> N-Acetyl-L-glutamate + L Ornithine  (cytosol)
   Genes: SGB_021__k141_30529_7

5. Ornithine carbamoyltransferase, EC 2.1.3.3
   Carbamoyl phosphate + L Ornithine <-> L-Citrulline + H+ + Phosphate  (cytosol)
   Genes: SGB_021__k141_38835_9

6. Tryptophanase  L cysteine, EC 4.4.1.1, 4.4.1.28, 4.4.1.8
   L-Cysteine + H2O -> Hydrogen sulfide + Ammonium + Pyruvate  (cytosol)
   Genes: SGB_021__k141_13579_8

7. 2 keto 4 methylthiobutyrate transamination
   2-keto-4-methylthiobutyrate + L-Aspartate -> L-Methionine + Oxaloacetate  (cytosol)
   Genes: SGB_021__k141_50809_6

8. L methionine S oxide reductase  H2O2
   Hydrogen peroxide + L-Methionine -> H2O + L Methionine S oxide  (cytosol)
   Genes: SGB_021__k141_57052_11

9. L methionine S oxide reductase  trdrd, EC 1.8.4.13, 1.8.4.14
   L Methionine S oxide + Reduced thioredoxin -> H2O + L-Methionine + Oxidized thioredoxin  (cytosol)
   Genes: SGB_021__k141_57052_11

Genes: SGB_021__k141_33368_7, SGB_021__k141_53921_6, SGB_021__k141_57052_11, SGB_021__k141_38835_9, SGB_021__k141_30529_7, SGB_021__k141_13579_8, SGB_021__k141_50809_6